One subsystem of Path2Models BMID000000141036, a genome-scale metabolic model of Nocardia cyriacigeorgica (strain GUH-2): 26 reactions and 47 genes.
The model assigns no subsystems; reactions are grouped by the KEGG pathway of their KEGG reaction, so a group may be only a fragment of its pathway. Arrows are two-way because the pipeline did not curate directions.

1. Acetyl-CoA:acetyl-CoA C-acetyltransferase, EC 2.3.1.16, 2.3.1.9
   CoA + acetoacetyl-CoA(4-) ⇌ 2 acetyl-CoA(4-)  (intracellular)
   Genes: NOCYR_0265 or NOCYR_0518 or NOCYR_0530 or NOCYR_0534 or NOCYR_1155 or NOCYR_2040 or NOCYR_2319 or NOCYR_2472 or NOCYR_4627 or NOCYR_5323

2. (S)-3-hydroxy-3-methylglutaryl-CoA acetoacetate-lyase (acetyl-CoA-forming), EC 4.1.3.4
   acetoacetate + acetyl-CoA(4-) ⇌ (3S)-3-hydroxy-3-methylglutaryl-CoA(5-)  (intracellular)
   Genes: NOCYR_4379

3. R07600, EC 1.2.4.4
   H(+) + [Dihydrolipoyllysine-residue (2-methylpropanoyl)transferase] S-(2-methylpropanoyl)dihydrolipoyllysine + Thiamine diphosphate ⇌ 2-Methyl-1-hydroxypropyl-TPP + Enzyme N6-(lipoyl)lysine  (intracellular)
   Genes: NOCYR_3448

4. R07599, EC 1.2.4.4
   2 H(+) + 3-methyl-2-oxobutanoate + Thiamine diphosphate ⇌ CO(2) + 2-Methyl-1-hydroxypropyl-TPP  (intracellular)
   Genes: NOCYR_3448

5. R07603, EC 1.2.4.4
   2 H(+) + (S)-3-methyl-2-oxovalerate + Thiamine diphosphate ⇌ CO(2) + 2-Methyl-1-hydroxybutyl-TPP  (intracellular)
   Genes: NOCYR_3448 or NOCYR_1031 or NOCYR_4784 or NOCYR_5082

6. R07604, EC 1.2.4.4
   H(+) + [Dihydrolipoyllysine-residue (2-methylpropanoyl)transferase] S-(2-methylbutanoyl)dihydrolipoyllysine + Thiamine diphosphate ⇌ 2-Methyl-1-hydroxybutyl-TPP + Enzyme N6-(lipoyl)lysine  (intracellular)
   Genes: NOCYR_3448 or NOCYR_1031 or NOCYR_4784 or NOCYR_5082

7. enzyme N6-(dihydrolipoyl)lysine:NAD+ oxidoreductase, EC 1.8.1.4
   H(+) + NADH(2-) + Enzyme N6-(lipoyl)lysine ⇌ dihydrolipoylprotein + NAD(+)  (intracellular)
   Genes: NOCYR_1031 or NOCYR_4784 or NOCYR_5082 or NOCYR_1805 or NOCYR_3550 or NOCYR_3551 or NOCYR_3448 or NOCYR_1090 or NOCYR_1091 or NOCYR_1092 or NOCYR_1668

8. (S)-2-methylbutanoyl-CoA:enzyme N6-(dihydrolipoyl)lysine S-(2-methylbutanoyl)transferase, EC 2.3.1.168
   dihydrolipoylprotein + 2-methylbutanoyl-CoA ⇌ CoA + [Dihydrolipoyllysine-residue (2-methylpropanoyl)transferase] S-(2-methylbutanoyl)dihydrolipoyllysine  (intracellular)
   Genes: NOCYR_1031 or NOCYR_3448 or NOCYR_4784 or NOCYR_5082

9. 3-Hydroxy-2-methylpropanoate:NAD+ oxidoreductase, EC 1.1.1.31, 1.1.1.35
   3-hydroxy-2-isobutyrate + NAD(+) ⇌ H(+) + NADH(2-) + (S)-methylmalonate semialdehyde  (intracellular)
   Genes: NOCYR_0266

10. (S)-Methylmalonate semialdehyde:NAD+ oxidoreductase (CoA-propanoylating), EC 1.2.1.27
   CoA + NAD(+) + (S)-methylmalonate semialdehyde ⇌ NADH(2-) + CO(2) + propionyl-CoA(4-)  (intracellular)
   Genes: NOCYR_1107 or NOCYR_1310

11. R07601, EC 1.2.4.4
   2 H(+) + 4-methyl-2-oxopentanoate + Thiamine diphosphate ⇌ CO(2) + 3-Methyl-1-hydroxybutyl-TPP  (intracellular)
   Genes: NOCYR_3448

12. R07602, EC 1.2.4.4
   H(+) + [Dihydrolipoyllysine-residue (2-methylpropanoyl)transferase] S-(3-methylbutanoyl)dihydrolipoyllysine + Thiamine diphosphate ⇌ 3-Methyl-1-hydroxybutyl-TPP + Enzyme N6-(lipoyl)lysine  (intracellular)
   Genes: NOCYR_3448

13. (2S,3S)-3-hydroxy-2-methylbutanoyl-CoA:NAD+ oxidoreductase, EC 1.1.1.178, 1.1.1.35
   H(+) + NADH(2-) + 2-methylacetoacetyl-CoA(4-) ⇌ (2S,3S)-3-hydroxy-2-methylbutanoyl-CoA(4-) + NAD(+)  (intracellular)
   Genes: NOCYR_0266

14. (2S,3S)-3-Hydroxy-2-methylbutanoyl-CoA hydro-liase, EC 4.2.1.17
   H2O + 2-methylbut-2-enoyl-CoA ⇌ (2S,3S)-3-hydroxy-2-methylbutanoyl-CoA(4-)  (intracellular)
   Genes: NOCYR_0266 or NOCYR_0392 or NOCYR_0512 or NOCYR_0523 or NOCYR_0541 or NOCYR_0691 or NOCYR_1109 or NOCYR_1111 or NOCYR_2331 or NOCYR_3004 or NOCYR_4053 or NOCYR_5172 or NOCYR_5306

15. L-Valine:NAD+ oxidoreductase(deaminating), EC 1.4.1.23, 1.4.1.9
   H(+) + NADH(2-) + NH4(+) + 3-methyl-2-oxobutanoate ⇌ L-valine zwitterion + H2O + NAD(+)  (intracellular)
   Genes: NOCYR_1282 or NOCYR_1811 or NOCYR_2246 or NOCYR_5280

16. L-leucine:NAD+ oxidoreductase (deaminating), EC 1.4.1.9
   H(+) + NADH(2-) + NH4(+) + 4-methyl-2-oxopentanoate ⇌ L-leucine zwitterion + H2O + NAD(+)  (intracellular)
   Genes: NOCYR_1811

17. L-Leucine:2-oxoglutarate aminotransferase, EC 2.6.1.42, 2.6.1.6, 2.6.1.67
   4-methyl-2-oxopentanoate + L-glutamate ⇌ L-leucine zwitterion + 2-oxoglutarate  (intracellular)
   Genes: NOCYR_1811

18. L-Valine:2-oxoglutarate aminotransferase, EC 2.6.1.42, 2.6.1.6
   3-methyl-2-oxobutanoate + L-glutamate ⇌ L-valine zwitterion + 2-oxoglutarate  (intracellular)
   Genes: NOCYR_1811 or NOCYR_1282 or NOCYR_2246 or NOCYR_5280

19. L-Isoleucine:2-oxoglutarate aminotransferase, EC 2.6.1.42, 2.6.1.67
   2-oxoglutarate + L-isoleucine zwitterion ⇌ (S)-3-methyl-2-oxovalerate + L-glutamate  (intracellular)
   Genes: NOCYR_1811

20. L-Isoleucine:oxygen oxidoreductase (deaminating), EC 1.4.3.2
   H2O + L-isoleucine zwitterion + dioxygen ⇌ NH4(+) + hydrogen peroxide + (S)-3-methyl-2-oxovalerate  (intracellular)
   Genes: NOCYR_1811

21. Propanoyl-CoA:carbon-dioxide ligase (ADP-forming), EC 6.4.1.3
   H(+) + (S)-methylmalonyl-CoA(5-) + ADP + phosphate ⇌ ATP + bicarbonate + propionyl-CoA(4-)  (intracellular)
   Genes: NOCYR_1057 or NOCYR_5174

22. 3-Methylcrotonoyl-CoA:carbon-dioxide ligase (ADP-forming), EC 6.4.1.4
   H(+) + ADP + phosphate + 3-methylglutaconyl-CoA ⇌ ATP + 3-methylbut-2-enoyl-CoA + bicarbonate  (intracellular)
   Genes: NOCYR_4820

23. 3-Hydroxyisopentyl-CoA hydro-lyase, EC 4.2.1.17
   H2O + 3-methylbut-2-enoyl-CoA ⇌ 3-hydroxyisovaleryl-CoA  (intracellular)
   Genes: NOCYR_0266 or NOCYR_0392 or NOCYR_0512 or NOCYR_0523 or NOCYR_0541 or NOCYR_0691 or NOCYR_1109 or NOCYR_1111 or NOCYR_2331 or NOCYR_3004 or NOCYR_4053 or NOCYR_5172 or NOCYR_5306

24. (R)-Methylmalonyl-CoA CoA-carbonylmutase, EC 5.4.99.2
   succinyl-CoA(5-) ⇌ (R)-methylmalonyl-CoA(5-)  (intracellular)
   Genes: NOCYR_2640 or NOCYR_2641

25. Methylmalonyl-CoA epimerase, EC 5.1.99.1
   (R)-methylmalonyl-CoA(5-) ⇌ (S)-methylmalonyl-CoA(5-)  (intracellular)
   Genes: NOCYR_1154

26. (S)-3-Hydroxyisobutyryl-CoA hydro-lyase, EC 4.2.1.17
   H2O + methacrylyl-CoA ⇌ (S)-3-hydroxyisobutyryl-CoA  (intracellular)
   Genes: NOCYR_0266 or NOCYR_0392 or NOCYR_0512 or NOCYR_0523 or NOCYR_0541 or NOCYR_0691 or NOCYR_1109 or NOCYR_1111 or NOCYR_2331 or NOCYR_3004 or NOCYR_4053 or NOCYR_5172 or NOCYR_5306

Genes: NOCYR_1031, NOCYR_4784, NOCYR_5082, NOCYR_1805, NOCYR_3550, NOCYR_3551, NOCYR_3448, NOCYR_1090, NOCYR_1091, NOCYR_1092, NOCYR_1668, NOCYR_0265, NOCYR_0518, NOCYR_0530, NOCYR_0534, NOCYR_1155, NOCYR_2040, NOCYR_2319, NOCYR_2472, NOCYR_4627, NOCYR_5323, NOCYR_4379, NOCYR_4820, NOCYR_0266, NOCYR_0392, NOCYR_0512, NOCYR_0523, NOCYR_0541, NOCYR_0691, NOCYR_1109, NOCYR_1111, NOCYR_2331, NOCYR_3004, NOCYR_4053, NOCYR_5172, NOCYR_5306, NOCYR_1811, NOCYR_1282, NOCYR_2246, NOCYR_5280, NOCYR_2640, NOCYR_2641, NOCYR_1154, NOCYR_1057, NOCYR_5174, NOCYR_1107, NOCYR_1310

Subsystem: Valine, leucine and isoleucine degradation